One subsystem of 2702.181 (emmamglass/bacterialvaginosis_interactions), a genome-scale metabolic model of Gardnerella vaginalis: 8 reactions and 10 genes.
The model file names no subsystems; reactions are grouped by the subsystem or pathway that their identifiers have in BiGG, VMH, KEGG or MetaCyc, so a group may be only a fragment of its pathway.
Identifiers like mka:MK0192 are KEGG genes, often of other species, which seem to stand in for this genome's matching genes.

reaction | equation | compartment | EC | gene rule | PMID
Magnesium-protoporphyrin IX chelatase | Mg + Protoporphyrin + H2O + ATP <-> Mg-protoporphyrin IX + ADP + Phosphate + 3 H+ | cytosol | 6.6.1.1 | mka:MK0192 or ssan:NX02_18490 | -
S-Adenosyl-L-Methionine:Cobalt-Precorrin-5B (C1)-Methyltransferase | Cobalt-precorrin 5B + S-Adenosyl-L-methionine <-> Cobalt-precorrin 6 + S-Adenosyl-homocysteine + H+ | cytosol | 2.1.1.195 | fpra:CG447_11805 or pth:PTH_0951 | -
Uroporphyrinogen Methyltransferase | UroporphyrinogenIII + 2 S-Adenosyl-L-methionine <-> Precorrin 2 + 2 S-Adenosyl-homocysteine + H+ | cytosol | 2.1.1.107 | flm:MY04_1860 | -
alpha-ribazole 5-phosphate phosphatase | alpha-Ribazole 5'-phosphate + H2O -> alpha-Ribazole + Phosphate | cytosol | 3.1.3.73 | cjk:jk0669 | -
Coproporphyrinogen-Iii:S-Adenosyl-L-Methionine Oxidoreductase(Decarboxylating) | CoproporphyrinogenIII + 2 S-Adenosyl-L-methionine <-> 2 L-Methionine + ProtoporphyrinogenIX + 2 5'-Deoxyadenosine + 2 CO2 | cytosol | 1.3.98.3, 1.3.99.22 | sth:STH483 | -
adenosylcobyric acid synthase (glutamine-hydrolysing) | Adenosyl cobyrinate diamide + 4 H2O + 4 ATP + 4 L-Glutamine <-> Adenosylcobyric acid + 4 ADP + 4 Phosphate + 4 L-Glutamate + 4 H+ | cytosol | 6.3.5.10 | dor:Desor_2793 | -
(S)-4-Amino-5-oxopentanoate 4,5-aminomutase | L-Glutamate1-semialdehyde <-> 5-Aminolevulinate | cytosol | 5.4.3.8 | ckp:ckrop_1905 | -
Anaerobic Cobalt Chelatase | Co2+ + Sirohydrochlorin <-> Cobalt-precorrin 2 + 2 H+ | cytosol | 4.99.1.3 | kal:KALB_1452 | -

Subsystem: Porphyrin and chlorophyll metabolism